2702.489 (emmamglass/bacterialvaginosis_interactions): Selenocompound metabolism
Organism: Gardnerella vaginalis
4 reactions and 11 genes.
The model file names no subsystems; reactions are grouped by the subsystem or pathway that their identifiers have in BiGG, VMH, KEGG or MetaCyc, so a group may be only a fragment of its pathway.
Gene identifiers with a prefix, such as abq:ABAZ39_06030, appear to be sequence matches in KEGG and can belong to other species.

1. ATP:selenate adenylyltransferase (rxn23129_c), EC 2.7.7.4
   Selenate + ATP ⇌ PPi + Adenylylselenate  (cytosol)
   Genes: abq:ABAZ39_06030 or gak:X907_0578 or azt:TSH58p_03810 or rpe:RPE_1761 or pmob:HG718_01310

2. Hydrogen selenide:NADP+ oxidoreductase (rxn32752_c), EC 1.8.1.-, 1.8.1.9
   Selenite + 3 NADPH + 4 H+ ⇌ Selenide + 3 H2O + 3 NADP  (cytosol)
   Genes: psyh:D0S48_18060 or tsm:ASU32_13775 or gvg:HMPREF0421_20118 or cmr:Cycma_1744

3. methaneselenol:NADP+ oxidoreductase (rxn16213_c), EC 1.8.1.9
   Methylselenic acid + 2 NADPH + 3 H+ ⇌ Methaneselenol + 2 H2O + 2 NADP  (cytosol)
   Genes: psyh:D0S48_18060 or tsm:ASU32_13775 or gvg:HMPREF0421_20118 or cmr:Cycma_1744

4. 5-methyltetrahydropteroyltri-L-glutamate:L-selenohomocysteine Se-methyltransferase (rxn16206_c), EC 2.1.1.13, 2.1.1.14
   5-Methyltetrahydropteroyltri-L-glutamate + Selenohomocysteine ⇌ Tetrahydropteroyltri-L-glutamate + Selenomethionine  (cytosol)
   Genes: daa:AKL17_2636 or gvh:HMPREF9231_0819

Genes: abq:ABAZ39_06030, gak:X907_0578, azt:TSH58p_03810, rpe:RPE_1761, pmob:HG718_01310, psyh:D0S48_18060, tsm:ASU32_13775, gvg:HMPREF0421_20118, cmr:Cycma_1744, daa:AKL17_2636, gvh:HMPREF9231_0819